Terpenoid backbone biosynthesis in Saccharomyces cerevisiae S288C
Subsystem of The Consensus Genome-Scale Metabolic Model of Yeast (vttresearch/Comp2GPR), a genome-scale metabolic model of Saccharomyces cerevisiae S288C. It holds 34 reactions and 8 genes.

reaction | equation | compartment | EC | gene rule | PMID
r_0249: CAAX farnesyltransferase | 4-hydroxybenzoate + nonaprenyl diphosphate → diphosphate + nonaprenyl 4-hydroxybenzoate | cytoplasm | 2.5.1.58 | - | 1763050
r_0281: cis-prenyltransferase step 01 | farnesyl diphosphate + isopentenyl diphosphate → diphosphate + geranylgeranyl diphosphate | lipid particle | 2.5.1.87 | - | 12702274
r_0282: cis-prenyltransferase step 02 | geranylgeranyl diphosphate + isopentenyl diphosphate → diphosphate + pentaprenyl diphosphate | lipid particle | 2.5.1.87 | - | 12702274
r_0283: cis-prenyltransferase step 03 | isopentenyl diphosphate + pentaprenyl diphosphate → diphosphate + hexaprenyl diphosphate | lipid particle | 2.5.1.87 | - | 12702274
r_0284: cis-prenyltransferase step 04 | hexaprenyl diphosphate + isopentenyl diphosphate → diphosphate + heptaprenyl diphosphate | lipid particle | 2.5.1.87 | - | 12702274
r_0285: cis-prenyltransferase step 05 | heptaprenyl diphosphate + isopentenyl diphosphate → diphosphate + octaprenyl diphosphate | lipid particle | 2.5.1.87 | - | 12702274
r_0286: cis-prenyltransferase step 06 | isopentenyl diphosphate + octaprenyl diphosphate → diphosphate + nonaprenyl diphosphate | lipid particle | 2.5.1.87 | - | 12702274
r_0287: cis-prenyltransferase step 07 | isopentenyl diphosphate + nonaprenyl diphosphate → decaprenyl diphosphate + diphosphate | lipid particle | 2.5.1.87 | - | 12702274
r_0288: cis-prenyltransferase step 08 | decaprenyl diphosphate + isopentenyl diphosphate → diphosphate + undecaprenyl diphosphate | lipid particle | 2.5.1.87 | - | 12702274
r_0289: cis-prenyltransferase step 09 | isopentenyl diphosphate + undecaprenyl diphosphate → diphosphate + dodecaprenyl diphosphate | lipid particle | 2.5.1.87 | - | 12702274
r_0290: cis-prenyltransferase step 10 | dodecaprenyl diphosphate + isopentenyl diphosphate → diphosphate + tridecaprenyl diphosphate | lipid particle | 2.5.1.87 | - | 12702274
r_0291: cis-prenyltransferase step 11 | isopentenyl diphosphate + tridecaprenyl diphosphate → diphosphate + tetradecaprenyl diphosphate | lipid particle | 2.5.1.87 | - | 12702274
r_0292: cis-prenyltransferase step 12 | isopentenyl diphosphate + tetradecaprenyl diphosphate → diphosphate + pentadecaprenyl diphosphate | lipid particle | 2.5.1.87 | - | 12702274
r_0293: cis-prenyltransferase step 13 | isopentenyl diphosphate + pentadecaprenyl diphosphate → diphosphate + hexadecaprenyl diphosphate | lipid particle | 2.5.1.87 | - | 12702274
r_0294: cis-prenyltransferase step 14 | hexadecaprenyl diphosphate + isopentenyl diphosphate ⇌ diphosphate + heptadecaprenyl diphosphate | lipid particle | 2.5.1.87 | - | 12702274
r_0295: cis-prenyltransferase step 15 | heptadecaprenyl diphosphate + isopentenyl diphosphate ⇌ diphosphate + octadecaprenyl diphosphate | lipid particle | 2.5.1.87 | - | 12702274
r_0296: cis-prenyltransferase step 16 | isopentenyl diphosphate + octadecaprenyl diphosphate → diphosphate + nonadecaprenyl diphosphate | lipid particle | 2.5.1.87 | - | 12702274
r_0297: cis-prenyltransferase step 17 | isopentenyl diphosphate + nonadecaprenyl diphosphate → diphosphate + icosaprenyl diphosphate | lipid particle | 2.5.1.87 | - | 12702274
r_0298: cis-prenyltransferase step 18 | icosaprenyl diphosphate + isopentenyl diphosphate → diphosphate + henicosaprenyl diphosphate | lipid particle | 2.5.1.87 | - | 12702274
r_0299: cis-prenyltransferase step 19 | henicosaprenyl diphosphate + isopentenyl diphosphate → diphosphate + docosaprenyl diphosphate | lipid particle | 2.5.1.87 | - | 12702274
r_0558: hydroxymethylglutaryl CoA reductase | 3-hydroxy-3-methylglutaryl-CoA + 2 H+ + 2 NADPH → (R)-mevalonate + coenzyme A + 2 NADP(+) | cytoplasm | 1.1.1.34 | - | -
r_0735: mevalonate kinase (atp) | (R)-mevalonate + ATP → (R)-5-phosphomevalonic acid + ADP + H+ | cytoplasm | 2.7.1.36 | ERG12 | -
r_0904: phosphomevalonate kinase | (R)-5-phosphomevalonic acid + ATP → (R)-5-diphosphomevalonic acid + ADP | cytoplasm | 2.7.4.2 | ERG8 | -
r_0739: mevalonate pyrophoshate decarboxylase | (R)-5-diphosphomevalonic acid + ATP → ADP + carbon dioxide + isopentenyl diphosphate + phosphate | cytoplasm | 4.1.1.33 | MVD1 | -
r_0355: dimethylallyltranstransferase | isopentenyl diphosphate + prenyl diphosphate(3-) → diphosphate + geranyl diphosphate | cytoplasm | 2.5.1.1, 2.5.1.10 | BTS1 or ERG20 | -
r_0462: geranyltranstransferase | geranyl diphosphate + isopentenyl diphosphate → farnesyl diphosphate + diphosphate | cytoplasm | 2.5.1.1, 2.5.1.10 | BTS1 or ERG20 | -
r_0373: farnesyltranstransferase | farnesyl diphosphate + isopentenyl diphosphate → geranylgeranyl diphosphate + diphosphate | cytoplasm | 2.5.1.-, 2.5.1.1, 2.5.1.10, 2.5.1.29 | BTS1 | 7665600
r_0667: isopentenyl-diphosphate D-isomerase | isopentenyl diphosphate ⇌ prenyl diphosphate(3-) | cytoplasm | 5.3.3.2 | IDI1 | -
r_0736: mevalonate kinase (ctp) | (R)-mevalonate + CTP → (R)-5-phosphomevalonic acid + CDP + H+ | cytoplasm | 2.7.1.36 | - | -
r_0737: mevalonate kinase (gtp) | (R)-mevalonate + GTP → (R)-5-phosphomevalonic acid + GDP + H+ | cytoplasm | 2.7.1.36 | - | -
r_0738: mevalonate kinase (UTP) | (R)-mevalonate + UTP → (R)-5-phosphomevalonic acid + H+ + UDP | cytoplasm | 2.7.1.36 | - | -
r_0560: hydroxymethylglutaryl CoA synthase | acetoacetyl-CoA + acetyl-CoA + H2O → 3-hydroxy-3-methylglutaryl-CoA + coenzyme A + H+ | mitochondrion | 2.3.3.10 | ERG13 | -
r_1047: trans-pentaprenyltranstransferase | isopentenyl diphosphate + pentaprenyl diphosphate → diphosphate + hexaprenyl diphosphate | mitochondrion | 2.5.1.- | COQ1 | 2198286
r_4233: S-Adenosyl-L-methionine:protein-C-terminal-S-farnesyl-L-cysteine O-methyltransferase | S-adenosyl-L-methionine + Protein C-terminal S-farnesyl-L-cysteine ⇌ S-adenosyl-L-homocysteine + Protein C-terminal S-farnesyl-L-cysteine methyl ester | cytoplasm | 2.1.1.100 | - | -

Genes: BTS1, ERG20, ERG13, IDI1, ERG12, MVD1, ERG8, COQ1